One subsystem of SRR9275128.asm1 (Gibbons-Lab/2021_microbiome_course_data), a genome-scale metabolic model of an organism or community that the file does not name: 29 reactions and 47 genes.
The model file names no subsystems; reactions are grouped by the subsystem or pathway that their identifiers have in BiGG, VMH, KEGG or MetaCyc, so a group may be only a fragment of its pathway.

1. Alcohol dehydrogenase (ethanol, NADP), EC 1.1.1.1, 1.1.1.184, 1.1.1.2, 1.1.1.21, 1.1.1.71
   Ethanol + NADP+ <=> Acetaldehyde + H+ + NADPH  (cytosol)
   Genes: k141_10_146 or k141_63_4
   KEGG R00746; MetaNetX MNXR95726

2. Enolase, EC 4.2.1.11
   D-Glycerate 2-phosphate <=> H2O + Phosphoenolpyruvate  (cytosol)
   Genes: k141_37_23
   Rhea 10164, 10165; KEGG R00658; MetaNetX MNXR97932

3. Pyruvate kinase, EC 2.7.1.40
   ADP + H+ + Phosphoenolpyruvate => ATP + Pyruvate  (cytosol)
   Genes: k141_133_132 or k141_146_348
   Rhea 18157, 18158; KEGG R00200; MetaNetX MNXR103371

4. L-lactate dehydrogenase, EC 1.1.1.27
   L-Lactate + NAD+ <=> H+ + NADH + Pyruvate  (cytosol)
   Genes: k141_96_5
   Rhea 23444, 23445; KEGG R00703; MetaNetX MNXR101040

5. Pyruvate dehydrogenase, EC 1.2.1.51, 1.2.4.1, 1.8.1.4, 2.3.1.12
   CoA + NAD+ + Pyruvate => Acetyl-CoA + CO2 + NADH  (cytosol)
   Genes: k141_19_9 or k141_84_27 or (k141_19_10 and k141_84_27) or (k141_19_9 and k141_84_27) or (k141_19_10 and k141_19_7 and k141_19_9) or (k141_19_10 and k141_19_9 and k141_38_2) or (k141_19_10 and k141_19_9 and k141_84_27)
   Rhea 28042, 28043; KEGG R00209; MetaNetX MNXR102425

6. Pyruvate-ferredoxin oxidoreductase, EC 1.2.7.1, 1.2.7.11
   CoA + 2 Oxidized ferredoxin + Pyruvate => Acetyl-CoA + CO2 + 2 Reduced ferredoxin + H+  (cytosol)
   Genes: k141_88_10 or (k141_19_27 and k141_19_28 and k141_19_30 and k141_88_10)
   KEGG R01196; MetaNetX MNXR103066

7. Glucose-1-phosphatase, EC 3.1.3.10
   D-Glucose 1-phosphate + H2O => D-Glucose + Phosphate  (cytosol)
   Genes: k141_146_354
   Rhea 19933, 19934; KEGG R00304; MetaNetX MNXR99844

8. Aldose 1-epimerase (glucose)
   D-Glucose (glc__bD_c) <=> D-Glucose (glc__D_c)  (cytosol)
   Genes: k141_146_170 or k141_19_66
   MetaNetX MNXR138465

9. GalMr_2
   Alpha D-glucose <=> D-Glucose  (cytosol)
   Genes: k141_36_3

10. Hexokinase (D-glucose:ATP), EC 2.7.1.1, 2.7.1.2
   ATP + D-Glucose => ADP + D-Glucose 6-phosphate + H+  (cytosol)
   Genes: k141_131_34 or k141_37_95 or k141_95_3 or k141_95_97
   Rhea 17825, 17826; KEGG R00299; MetaNetX MNXR100612

11. Glucose-6-phosphate phosphatase, EC 3.1.3.58, 3.1.3.9
   D-Glucose 6-phosphate + H2O => D-Glucose + Phosphate  (cytosol)
   Genes: k141_131_34 or k141_39_56
   Rhea 16689, 16690; KEGG R00303; MetaNetX MNXR99912

12. Glucose-6-phosphate isomerase, EC 5.3.1.9
   D-Glucose 6-phosphate <=> D-Fructose 6-phosphate  (cytosol)
   Genes: k141_131_15
   MetaNetX MNXR102535

13. Fructose 6-phosphate aldolase, EC 4.1.2
   D-Fructose 6-phosphate <=> Dihydroxyacetone + Glyceraldehyde 3-phosphate  (cytosol)
   Genes: k141_82_5
   Rhea 28002, 28003; MetaNetX MNXR99075

14. Fructose-bisphosphate aldolase, EC 4.1.2.13
   D-Fructose 1,6-bisphosphate <=> Dihydroxyacetone phosphate + Glyceraldehyde 3-phosphate  (cytosol)
   Genes: k141_82_6 or k141_92_30
   Rhea 14729, 14730; KEGG R01068; MetaNetX MNXR99459

15. Triose-phosphate isomerase, EC 5.3.1.1
   Dihydroxyacetone phosphate <=> Glyceraldehyde 3-phosphate  (cytosol)
   Genes: k141_22_13 or k141_92_50
   Rhea 18585, 18586; KEGG R01015; MetaNetX MNXR104918

16. Glyceraldehyde-3-phosphate dehydrogenase, EC 1.2.1.12, 1.2.1.59
   Glyceraldehyde 3-phosphate + NAD+ + Phosphate <=> 3-Phospho-D-glyceroyl phosphate + H+ + NADH  (cytosol)
   Genes: k141_144_191
   Rhea 10300, 10301; KEGG R01061; MetaNetX MNXR100040

17. Phosphoglycerate kinase, EC 2.7.2.3
   3-Phospho-D-glycerate + ATP <=> 3-Phospho-D-glyceroyl phosphate + ADP  (cytosol)
   Genes: k141_92_50
   Rhea 14801, 14802; KEGG R01512; MetaNetX MNXR102538

18. Glucose 6 phosphate isomerase, EC 5.3.1.9
   Beta D glucose 6 phosphate <=> D-Fructose 6-phosphate  (cytosol)
   Genes: k141_131_15
   KEGG R03321; MetaNetX MNXR99910

19. Phosphofructokinase, EC 2.7.1.11
   ATP + D-Fructose 6-phosphate => ADP + D-Fructose 1,6-bisphosphate + H+  (cytosol)
   Genes: k141_131_76 or k141_146_350 or k141_19_5
   Rhea 16109, 16110; MetaNetX MNXR102507

20. Fructose-bisphosphatase, EC 3.1.3.11
   D-Fructose 1,6-bisphosphate + H2O => D-Fructose 6-phosphate + Phosphate  (cytosol)
   Genes: k141_121_1 or k141_146_354 or k141_42_34
   Rhea 11064, 11065; MetaNetX MNXR99465

21. Glucose-6-phosphateisomerase,glycosome
   Alpha-D-glucose 6 phosphate <=> D-Fructose 6-phosphate  (cytosol)
   Genes: k141_131_15

22. Glycine-cleavage complex, EC 1.8.1.4
   Dihydrolipolprotein H2S2X + NAD+ => H+ + Lipoylprotein S2X + NADH  (cytosol)
   Genes: k141_38_2 or k141_84_27 or (k141_65_157 and k141_84_27 and k141_95_117)
   KEGG R03815; MetaNetX MNXR100069

23. Glucose-1-phosphate adenylyltransferase, EC 2.7.7.27
   ATP + D-Glucose 1-phosphate + H+ => ADPglucose + Diphosphate  (cytosol)
   Genes: k141_131_124 or k141_28_53
   Rhea 12120, 12121; KEGG R00948; MetaNetX MNXR100243

24. Glucokinase/hexokinase (glc-A)
   ATP + Alpha D-glucose => ADP + Alpha-D-glucose 6 phosphate + H+  (cytosol)
   Genes: k141_37_95

25. Phosphoglucomutase, EC 5.4.2.2, 5.4.2.5
   D-Glucose 1-phosphate <=> Alpha-D-glucose 6 phosphate  (cytosol)
   Genes: k141_38_8
   Rhea 23536, 23537; KEGG R00959; MetaNetX MNXR102528

26. Phosphoenolpyruvate carboxykinase (GTP), EC 4.1.1.32
   GTP + Oxaloacetate => CO2 + GDP + Phosphoenolpyruvate  (cytosol)
   Genes: k141_42_23
   Rhea 10388, 10389; KEGG R00431; MetaNetX MNXR102487

27. Phosphoglycerate mutase, EC 5.4.2.1, 5.4.2.11, 5.4.2.12
   D-Glycerate 2-phosphate <=> 3-Phospho-D-glycerate  (cytosol)
   Genes: k141_13_25 or k141_146_288 or k141_82_7
   Rhea 15901, 15902; KEGG R01518; MetaNetX MNXR102547

28. 1,4-alpha-glucan branching enzyme (glycogen -> bglycogen), EC 2.4.1.18
   Glycogen C6H10O5 => Branching glycogen  (cytosol)
   Genes: k141_64_145
   MetaNetX MNXR100155

29. Glycogen debranching enzyme (bglycogen -> glycogen), EC 2.4.1.18
   Branching glycogen => Glycogen C6H10O5  (cytosol)
   Genes: k141_82_10
   MetaNetX MNXR100155

Subsystem: Glycolysis / Gluconeogenesis